Path2Models BMID000000142481: Chloroalkane and chloroalkene degradation
Organism: Listeria monocytogenes N53-1
2 reactions and 1 gene.
The model assigns no subsystems; reactions are grouped by the KEGG pathway of their KEGG reaction, so a group may be only a fragment of its pathway. Arrows are two-way because the pipeline did not curate directions.

- H(+) + NADH(2-) + trans-3-Chloroallyl aldehyde ⇌ 3-chloroprop-2-en-1-ol + NAD(+) in the intracellular. trans-3-Chloro-2-propene-1-ol:NAD+ oxidoreductase (EC 1.1.1.1), encoded by BN419_1925.
- H(+) + NADH(2-) + cis-3-Chloroallyl aldehyde ⇌ cis-3-chloroprop-2-en-1-ol + NAD(+) in the intracellular. cis-3-chloro-2-propene-1-ol:NAD+ oxidoreductase (EC 1.1.1.1), encoded by BN419_1925.